One subsystem of Path2Models BMID000000140929, a genome-scale metabolic model of Desulfotomaculum reducens (strain MI-1): 1 reaction and 3 genes.
The model assigns no subsystems; reactions are grouped by the KEGG pathway of their KEGG reaction, so a group may be only a fragment of its pathway. Arrows are two-way because the pipeline did not curate directions.

1. Acetyl-CoA:carbon-dioxide ligase (ADP-forming), EC 6.4.1.2
   H(+) + malonyl-CoA(5-) + ADP + phosphate ⇌ acetyl-CoA(4-) + ATP + bicarbonate  (intracellular)
   Genes: Dred_1065 or Dred_2314 or Dred_2315

Genes: Dred_1065, Dred_2314, Dred_2315

Subsystem: Aflatoxin biosynthesis